A KEGG organism pathway
Organism: Rickettsia prowazekii Chernikova (Prokaryotes > Bacteria > Alphaproteobacteria > Rickettsia)
Genes are placed on KEGG's reference pathway by orthology. The organism may not use every step.

[Reaction sequence 1]
(1) ADP => dADP. dADP + Thioredoxin disulfide + H2O <=> Thioredoxin + ADP (R02017, EC 1.17.4.1). Catalysed by ribonucleoside-diphosphate reductase alpha chain: M9W_02470; ribonucleoside-diphosphate reductase beta chain: nrdF (M9W_02465).
(2) dADP <=> dATP. ATP + dADP <=> ADP + dATP (R01137, EC 2.7.4.6). Catalysed by nucleoside-diphosphate kinase: ndk (M9W_00260).
(3) New starting compound: GDP => dGDP. dGDP + Thioredoxin disulfide + H2O <=> GDP + Thioredoxin (R02019, EC 1.17.4.1). Catalysed by ribonucleoside-diphosphate reductase alpha chain: M9W_02470; ribonucleoside-diphosphate reductase beta chain: nrdF.
(4) dGDP <=> dGTP. ATP + dGDP <=> ADP + dGTP (R01857, EC 2.7.4.6). Catalysed by nucleoside-diphosphate kinase: ndk.
(5) New starting compound: CDP => dCDP. dCDP + Thioredoxin disulfide + H2O <=> Thioredoxin + CDP (R02024, EC 1.17.4.1). Catalysed by ribonucleoside-diphosphate reductase alpha chain: M9W_02470; ribonucleoside-diphosphate reductase beta chain: nrdF.
(6) dCDP <=> dCTP. ATP + dCDP <=> ADP + dCTP (R02326, EC 2.7.4.6). Catalysed by nucleoside-diphosphate kinase: ndk.
(7) New starting compound: UDP <=> dUDP. dUDP + Thioredoxin disulfide + H2O <=> Thioredoxin + UDP (R02018, EC 1.17.4.1). Catalysed by ribonucleoside-diphosphate reductase alpha chain: M9W_02470; ribonucleoside-diphosphate reductase beta chain: nrdF.
(8) dUDP <=> dUTP. ATP + dUDP <=> ADP + dUTP (R02331, EC 2.7.4.6). Catalysed by nucleoside-diphosphate kinase: ndk.

[Reaction sequence 2]
(1) UDP <=> dUDP. Reaction R02018 (M9W_02470, nrdF), as in step 7 of reaction sequence 1.
(2) dUDP <=> dUTP. Reaction R02331 (ndk), as in step 8 of reaction sequence 1.
(3) dUTP => dUMP. dUTP + H2O <=> dUMP + Diphosphate (R02100, EC 3.6.1.23). Catalysed by dUTP diphosphatase: dut (M9W_01935).
(4) dUMP => dTMP. 5,10-Methylenetetrahydrofolate + dUMP + NADPH + H+ <=> Tetrahydrofolate + dTMP + NADP+ (R06613, EC 2.1.1.148). Catalysed by thymidylate synthase (FAD): thyX (M9W_01465).
(5) dTMP => dTDP. ATP + dTMP <=> ADP + dTDP (R02094, EC 2.7.4.9). Catalysed by dTMP kinase: tmk (M9W_03285).
(6) dTDP <=> dTTP. ATP + dTDP <=> ADP + dTTP (R02093, EC 2.7.4.6). Catalysed by nucleoside-diphosphate kinase: ndk.

[Reaction sequence 3]
(1) UMP <=> UDP. ATP + UMP <=> ADP + UDP (R00158, EC 2.7.4.22). Catalysed by uridylate kinase: pyrH (M9W_00750).
(2) UDP <=> UTP. ATP + UDP <=> ADP + UTP (R00156, EC 2.7.4.6). Catalysed by nucleoside-diphosphate kinase: ndk.
(3) UTP => CTP. ATP + UTP + Ammonia <=> ADP + Orthophosphate + CTP (R00571, EC 6.3.4.2). Catalysed by CTP synthase: pyrG (M9W_01840). Alternatively: ATP + UTP + L-Glutamine + H2O <=> ADP + Orthophosphate + CTP + L-Glutamate (R00573, EC 6.3.4.2). Catalysed by CTP synthase: pyrG.
(4) CTP <=> CDP. ATP + CDP <=> ADP + CTP (R00570, EC 2.7.4.6). Catalysed by nucleoside-diphosphate kinase: ndk.

[Reaction sequence 4 (genes listed for only part of it)]
(1) IMP => N6-(1,2-Dicarboxyethyl)-AMP. Reaction R01135. No gene is listed for this step.
(2) N6-(1,2-Dicarboxyethyl)-AMP => AMP. Reaction R01083. No gene is listed for this step.
(3) AMP <=> ADP. ATP + AMP <=> 2 ADP (R00127, EC 2.7.4.3). Catalysed by adenylate kinase: adk (M9W_03065).
(4) ADP <=> ATP. ATP + NDP <=> ADP + Nucleoside triphosphate (R00331, EC 2.7.4.6). Catalysed by nucleoside-diphosphate kinase: ndk.

[Reaction sequence 5 (genes listed for only part of it)]
(1) IMP => Xanthosine 5'-phosphate. Reaction R01130. No gene is listed for this step.
(2) Xanthosine 5'-phosphate => GMP. Reaction R01230 or R01231. No gene is listed for this step.
(3) GMP <=> GDP. ATP + GMP <=> ADP + GDP (R00332, EC 2.7.4.8). Catalysed by guanylate kinase: gmk (M9W_03710).
(4) GDP <=> GTP. ATP + GDP <=> ADP + GTP (R00330, EC 2.7.4.6). Catalysed by nucleoside-diphosphate kinase: ndk.

[Further reactions]
* Adenosine => Inosine. Adenosine + H2O <=> Inosine + Ammonia (R01560, EC 3.5.4.4). Catalysed by purine-nucleoside/S-methyl-5'-thioadenosine phosphorylase / adenosine deaminase: M9W_02385.
* Inosine <=> Hypoxanthine. Inosine + Orthophosphate <=> Hypoxanthine + alpha-D-Ribose 1-phosphate (R01863, EC 2.4.2.1). Catalysed by purine-nucleoside/S-methyl-5'-thioadenosine phosphorylase / adenosine deaminase: M9W_02385.
* Guanosine <=> Guanine. Guanosine + Orthophosphate <=> Guanine + alpha-D-Ribose 1-phosphate (R02147, EC 2.4.2.1). Catalysed by purine-nucleoside/S-methyl-5'-thioadenosine phosphorylase / adenosine deaminase: M9W_02385.
* dGTP => Deoxyguanosine. dGTP + H2O <=> Deoxyguanosine + Triphosphate (R01856, EC 3.1.5.1). Catalysed by dGTPase: M9W_00305.
* dGMP <=> dGDP. ATP + dGMP <=> ADP + dGDP (R02090, EC 2.7.4.8). Catalysed by guanylate kinase: gmk.
* CMP <=> CDP. ATP + CMP <=> ADP + CDP (R00512, EC 2.7.4.25). Catalysed by CMP/dCMP kinase: cmk (M9W_02505).
* dUMP => dUDP. ATP + dUMP <=> ADP + dUDP (R02098, EC 2.7.4.9). Catalysed by dTMP kinase: tmk.
* dCMP <=> dCDP. ATP + dCMP <=> ADP + dCDP (R01665, EC 2.7.4.25). Catalysed by CMP/dCMP kinase: cmk.
* dCTP => dUTP. dCTP + H2O <=> dUTP + Ammonia (R02325, EC 3.5.4.13). Catalysed by dCTP deaminase: dcd (M9W_00330).
* dTTP => dTMP. dTTP + H2O <=> dTMP + Diphosphate (R11323, EC 3.6.1.-). Catalysed by nucleoside triphosphate pyrophosphatase: M9W_03945.
* Adenosine <=> Adenine. Adenosine + Orthophosphate <=> Adenine + alpha-D-Ribose 1-phosphate (R01561, EC 2.4.2.1). Catalysed by purine-nucleoside/S-methyl-5'-thioadenosine phosphorylase / adenosine deaminase: M9W_02385.
* UTP => UMP. UTP + H2O <=> UMP + Diphosphate (R00662, EC 3.6.1.-). Catalysed by nucleoside triphosphate pyrophosphatase: M9W_03945.
* CTP => CMP. CTP + H2O <=> CMP + Diphosphate (R00515, EC 3.6.1.-). Catalysed by nucleoside triphosphate pyrophosphatase: M9W_03945.
* dIDP <=> dITP. ATP + dIDP <=> ADP + dITP (R03530, EC 2.7.4.6). Catalysed by nucleoside-diphosphate kinase: ndk.
* IDP <=> ITP. ATP + IDP <=> ADP + ITP (R00722, EC 2.7.4.6). Catalysed by nucleoside-diphosphate kinase: ndk.
* dAMP <=> dADP. ATP + dAMP <=> ADP + dADP (R01547, EC 2.7.4.3). Catalysed by adenylate kinase: adk.

The pathway described above: Nucleotide metabolism - Rickettsia prowazekii Chernikova
KEGG pathway rpw01232
Class: Pathway map

[Modules complete in this genome]
* Pyrimidine ribonucleotide biosynthesis, UMP => UDP/UTP,CDP/CTP (M00052)
* Deoxyribonucleotide biosynthesis, ADP/GDP/CDP/UDP => dATP/dGTP/dCTP/dUTP (M00053)
* Pyrimidine deoxyribonucleotide biosynthesis, UDP => dTTP (M00938)
